A KEGG organism pathway
Organism: Bacillus amyloliquefaciens DSM 7 (Prokaryotes > Bacteria > Bacilli > Bacillus) (part 1 of 2)
Projected from a reference pathway through KEGG orthologs, so not all of it need apply to this organism.

[Reaction sequence 1]
1. GTP => 2,5-Diamino-6-(5-phospho-D-ribosylamino)pyrimidin-4(3H)-one. GTP + 4 H2O <=> Formate + 2,5-Diamino-6-(5-phospho-D-ribosylamino)pyrimidin-4(3H)-one + 2 Orthophosphate (R00425, EC 3.5.4.25). Catalysed by 3,4-dihydroxy 2-butanone 4-phosphate synthase / GTP cyclohydrolase II: ribAB (BAMF_2225).
2. 2,5-Diamino-6-(5-phospho-D-ribosylamino)pyrimidin-4(3H)-one => 5-Amino-6-(5'-phosphoribosylamino)uracil. 2,5-Diamino-6-(5-phospho-D-ribosylamino)pyrimidin-4(3H)-one + H2O <=> 5-Amino-6-(5'-phosphoribosylamino)uracil + Ammonia (R03459, EC 3.5.4.26). Catalysed by diaminohydroxyphosphoribosylaminopyrimidine deaminase / 5-amino-6-(5-phosphoribosylamino)uracil reductase: ribD (BAMF_2227).
3. 5-Amino-6-(5'-phosphoribosylamino)uracil => 5-Amino-6-(5'-phospho-D-ribitylamino)uracil. 5-Amino-6-(5'-phospho-D-ribitylamino)uracil + NADP+ <=> 5-Amino-6-(5'-phosphoribosylamino)uracil + NADPH + H+ (R03458, EC 1.1.1.193). Catalysed by diaminohydroxyphosphoribosylaminopyrimidine deaminase / 5-amino-6-(5-phosphoribosylamino)uracil reductase: ribD.
4. 5-Amino-6-(5'-phospho-D-ribitylamino)uracil => 5-Amino-6-(1-D-ribitylamino)uracil. 5-Amino-6-(5'-phospho-D-ribitylamino)uracil + H2O <=> 5-Amino-6-(1-D-ribitylamino)uracil + Orthophosphate (R07280, EC 3.1.3.104). Catalysed by 5-amino-6-(5-phospho-D-ribitylamino)uracil phosphatase: ycsE (BAMF_0371), yitU (BAMF_1186), ywtE (BAMF_3424).
5. New starting compound: D-Ribulose 5-phosphate => L-3,4-Dihydroxybutan-2-one 4-phosphate. D-Ribulose 5-phosphate <=> L-3,4-Dihydroxybutan-2-one 4-phosphate + Formate (R07281, EC 4.1.99.12). Catalysed by 3,4-dihydroxy 2-butanone 4-phosphate synthase / GTP cyclohydrolase II: ribAB.
6. 5-Amino-6-(1-D-ribitylamino)uracil + L-3,4-Dihydroxybutan-2-one 4-phosphate => 6,7-Dimethyl-8-(D-ribityl)lumazine. 5-Amino-6-(1-D-ribitylamino)uracil + L-3,4-Dihydroxybutan-2-one 4-phosphate <=> 6,7-Dimethyl-8-(D-ribityl)lumazine + 2 H2O + Orthophosphate (R04457, EC 2.5.1.78). Catalysed by 6,7-dimethyl-8-ribityllumazine synthase: ribH (BAMF_2224).
7. 6,7-Dimethyl-8-(D-ribityl)lumazine => Riboflavin. 2 6,7-Dimethyl-8-(D-ribityl)lumazine <=> Riboflavin + 5-Amino-6-(1-D-ribitylamino)uracil (R00066, EC 2.5.1.9). Catalysed by riboflavin synthase: ribE (BAMF_2226).
8. Riboflavin => FMN. ATP + Riboflavin <=> ADP + FMN (R00549, EC 2.7.1.26). Catalysed by riboflavin kinase / FMN adenylyltransferase: ribC (BAMF_1739).
9. FMN => FAD. ATP + FMN <=> Diphosphate + FAD (R00161, EC 2.7.7.2). Catalysed by riboflavin kinase / FMN adenylyltransferase: ribC.

[Reaction sequence 2]
1. Chorismate <=> Isochorismate (R01717, EC 5.4.4.2). Catalysed by menaquinone-specific isochorismate synthase: menF (BAMF_2863).
2. Isochorismate => 2-Succinyl-5-enolpyruvyl-6-hydroxy-3-cyclohexene-1-carboxylate. Isochorismate + 2-Oxoglutarate <=> 2-Succinyl-5-enolpyruvyl-6-hydroxy-3-cyclohexene-1-carboxylate + CO2 (R08165, EC 2.2.1.9). Catalysed by 2-succinyl-5-enolpyruvyl-6-hydroxy-3-cyclohexene-1-carboxylate synthase: menD (BAMF_2862).
3. 2-Succinyl-5-enolpyruvyl-6-hydroxy-3-cyclohexene-1-carboxylate => (1R,6R)-6-Hydroxy-2-succinylcyclohexa-2,4-diene-1-carboxylate. 2-Succinyl-5-enolpyruvyl-6-hydroxy-3-cyclohexene-1-carboxylate <=> (1R,6R)-6-Hydroxy-2-succinylcyclohexa-2,4-diene-1-carboxylate + Pyruvate (R08166, EC 4.2.99.20). Catalysed by 2-succinyl-6-hydroxy-2,4-cyclohexadiene-1-carboxylate synthase: ytxM (BAMF_2861).
4. (1R,6R)-6-Hydroxy-2-succinylcyclohexa-2,4-diene-1-carboxylate => 2-Succinylbenzoate. 2-Succinylbenzoate + H2O <=> (1R,6R)-6-Hydroxy-2-succinylcyclohexa-2,4-diene-1-carboxylate (R04031, EC 4.2.1.113). Catalysed by o-succinylbenzoate synthase: menC (BAMF_2858).
5. 2-Succinylbenzoate => 2-Succinylbenzoyl-CoA. ATP + 2-Succinylbenzoate + CoA <=> AMP + Diphosphate + 2-Succinylbenzoyl-CoA (R04030, EC 6.2.1.26). Catalysed by o-succinylbenzoate---CoA ligase: menE (BAMF_2859).
6. 2-Succinylbenzoyl-CoA => 1,4-Dihydroxy-2-naphthoyl-CoA. 2-Succinylbenzoyl-CoA <=> 1,4-Dihydroxy-2-naphthoyl-CoA + H2O (R07263, EC 4.1.3.36). Catalysed by naphthoate synthase: menB (BAMF_2860).
7. 1,4-Dihydroxy-2-naphthoyl-CoA => 1,4-Dihydroxy-2-naphthoate. 1,4-Dihydroxy-2-naphthoyl-CoA + H2O <=> 1,4-Dihydroxy-2-naphthoate + CoA (R07262, EC 3.1.2.28). Catalysed by 1,4-dihydroxy-2-naphthoyl-CoA hydrolase: yuxO (BAMF_2966).
8. 1,4-Dihydroxy-2-naphthoate + all-trans-Polyprenyl diphosphate => Demethylmenaquinol. all-trans-Polyprenyl diphosphate + 1,4-Dihydroxy-2-naphthoate <=> Demethylmenaquinol + Diphosphate + CO2 (R10757, EC 2.5.1.74). Catalysed by 1,4-dihydroxy-2-naphthoate polyprenyltransferase: menA (BAMF_3680).
9. Demethylmenaquinol => Menaquinol. Demethylmenaquinol + S-Adenosyl-L-methionine <=> Menaquinol + S-Adenosyl-L-homocysteine (R09736, EC 2.1.1.163). Catalysed by demethylmenaquinone methyltransferase / 2-methoxy-6-polyprenyl-1,4-benzoquinol methylase: menH (BAMF_2176).

[Reaction sequence 3]
1. L-Glutamyl-tRNA(Glu) => (S)-4-Amino-5-oxopentanoate. L-Glutamyl-tRNA(Glu) + NADPH + H+ <=> (S)-4-Amino-5-oxopentanoate + tRNA(Glu) + NADP+ (R04109, EC 1.2.1.70). Catalysed by glutamyl-tRNA reductase: hemA (BAMF_2624).
2. (S)-4-Amino-5-oxopentanoate => 5-Aminolevulinate. 5-Aminolevulinate <=> (S)-4-Amino-5-oxopentanoate (R02272, EC 5.4.3.8). Catalysed by glutamate-1-semialdehyde 2,1-aminomutase: gsaB (BAMF_0879), hemL (BAMF_2619).
3. 5-Aminolevulinate => Porphobilinogen. 2 5-Aminolevulinate <=> Porphobilinogen + 2 H2O (R00036, EC 4.2.1.24). Catalysed by porphobilinogen synthase: hemB (BAMF_2620).
4. Porphobilinogen => Hydroxymethylbilane. 4 Porphobilinogen + H2O <=> Hydroxymethylbilane + 4 Ammonia (R00084, EC 2.5.1.61). Catalysed by hydroxymethylbilane synthase: hemC (BAMF_2622).
5. Hydroxymethylbilane => Uroporphyrinogen III. Hydroxymethylbilane <=> Uroporphyrinogen III + H2O (R03165, EC 4.2.1.75). Catalysed by uroporphyrinogen-III synthase: hemD1 (BAMF_1307), hemD3 (BAMF_2621); uroporphyrinogen III methyltransferase / synthase: nasF (BAMF_0298).
6. Uroporphyrinogen III => Coproporphyrinogen III. Uroporphyrinogen III <=> Coproporphyrinogen III + 4 CO2 (R03197, EC 4.1.1.37). Catalysed by uroporphyrinogen decarboxylase: hemE (BAMF_1105).
7. Coproporphyrinogen III => Coproporphyrin III. Coproporphyrinogen III + 3 Oxygen <=> Coproporphyrin III + 3 Hydrogen peroxide (R04178, EC 1.3.3.15). Catalysed by protoporphyrinogen/coproporphyrinogen III oxidase: hemY (BAMF_1107).
8. Coproporphyrin III => Fe-coproporphyrin III. Fe-coproporphyrin III + 2 H+ <=> Coproporphyrin III + Fe2+ (R11329, EC 4.99.1.9). Catalysed by protoporphyrin/coproporphyrin ferrochelatase: hemH (BAMF_1106).
9. Fe-coproporphyrin III => Heme. Fe-coproporphyrin III + 2 Hydrogen peroxide <=> Heme + 2 CO2 + 4 H2O (R11522, EC 1.3.98.5). Catalysed by hydrogen peroxide-dependent heme synthase: ywfI (BAMF_3599).

[Reaction sequence 4]
1. Sulfur-carrier protein => Adenylyl-[sulfur-carrier protein]. Sulfur-carrier protein + ATP <=> Adenylyl-[sulfur-carrier protein] + Diphosphate (R07459, EC 2.7.7.73). Catalysed by sulfur carrier protein ThiS adenylyltransferase: thiF1 (BAMF_1244).
2. Adenylyl-[sulfur-carrier protein] => Thiocarboxy-[sulfur-carrier protein]. [Enzyme]-S-sulfanylcysteine + Adenylyl-[sulfur-carrier protein] + Reduced acceptor <=> AMP + Thiocarboxy-[sulfur-carrier protein] + [Enzyme]-cysteine + Acceptor (R07461, EC 2.8.1.4). Catalysed by tRNA uracil 4-sulfurtransferase: thiI (BAMF_2750).
3. New starting compound: Glycine => Iminoglycine. Glycine + Oxygen <=> Iminoglycine + Hydrogen peroxide (R07463, EC 1.4.3.19). Catalysed by glycine oxidase: thiO (BAMF_1241).
4. 1-Deoxy-D-xylulose 5-phosphate + Iminoglycine + Thiocarboxy-[sulfur-carrier protein] => 2-[(2R,5Z)-2-Carboxy-4-methylthiazol-5(2H)-ylidene]ethyl phosphate. 1-Deoxy-D-xylulose 5-phosphate + Iminoglycine + Thiocarboxy-[sulfur-carrier protein] <=> 2-[(2R,5Z)-2-Carboxy-4-methylthiazol-5(2H)-ylidene]ethyl phosphate + Sulfur-carrier protein + 2 H2O (R10247, EC 2.8.1.10). Catalysed by thiazole synthase: thiG (BAMF_1243).
5. 2-[(2R,5Z)-2-Carboxy-4-methylthiazol-5(2H)-ylidene]ethyl phosphate <=> 2-(2-Carboxy-4-methylthiazol-5-yl)ethyl phosphate (R09977, EC 5.3.99.10). Catalysed by thiazole tautomerase (transcriptional regulator TenI): tenI (BAMF_1240).
6. New starting compound: Aminoimidazole ribotide => 4-Amino-2-methyl-5-(phosphooxymethyl)pyrimidine. Aminoimidazole ribotide + S-Adenosyl-L-methionine <=> 4-Amino-2-methyl-5-(phosphooxymethyl)pyrimidine + 5'-Deoxyadenosine + L-Methionine + Formate + CO (R03472, EC 4.1.99.17). Catalysed by phosphomethylpyrimidine synthase: thiC (BAMF_0969).
7. 4-Amino-2-methyl-5-(phosphooxymethyl)pyrimidine => 4-Amino-5-hydroxymethyl-2-methylpyrimidine diphosphate. ATP + 4-Amino-2-methyl-5-(phosphooxymethyl)pyrimidine <=> ADP + 4-Amino-5-hydroxymethyl-2-methylpyrimidine diphosphate (R04509, EC 2.7.4.7). Catalysed by hydroxymethylpyrimidine/phosphomethylpyrimidine kinase: thiD (BAMF_1245).
8. 4-Amino-5-hydroxymethyl-2-methylpyrimidine diphosphate + 2-(2-Carboxy-4-methylthiazol-5-yl)ethyl phosphate => Thiamin monophosphate. 4-Amino-5-hydroxymethyl-2-methylpyrimidine diphosphate + 2-(2-Carboxy-4-methylthiazol-5-yl)ethyl phosphate <=> Thiamin monophosphate + Diphosphate + CO2 (R10712, EC 2.5.1.3). Catalysed by thiamine-phosphate pyrophosphorylase: thiE (BAMF_3666).
9. Thiamin monophosphate => Thiamin diphosphate. ATP + Thiamin monophosphate <=> ADP + Thiamin diphosphate (R00617, EC 2.7.4.16). Catalysed by thiamine-monophosphate kinase: thiL (BAMF_0527).

[Reaction sequence 5]
1. L-Glutamyl-tRNA(Glu) => (S)-4-Amino-5-oxopentanoate. Reaction R04109 (hemA), as in step 1 of reaction sequence 3.
2. (S)-4-Amino-5-oxopentanoate => 5-Aminolevulinate. Reaction R02272 (gsaB, hemL), as in step 2 of reaction sequence 3.
3. 5-Aminolevulinate => Porphobilinogen. Reaction R00036 (hemB), as in step 3 of reaction sequence 3.
4. Porphobilinogen => Hydroxymethylbilane. Reaction R00084 (hemC), as in step 4 of reaction sequence 3.
5. Hydroxymethylbilane => Uroporphyrinogen III. Reaction R03165 (hemD1, hemD3, nasF), as in step 5 of reaction sequence 3.
6. Uroporphyrinogen III => Precorrin 2. 2 S-Adenosyl-L-methionine + Uroporphyrinogen III <=> 2 S-Adenosyl-L-homocysteine + Precorrin 2 (R03194, EC 2.1.1.107). Catalysed by uroporphyrin-III C-methyltransferase: sumT (BAMF_1632); uroporphyrinogen III methyltransferase / synthase: nasF.
7. Precorrin 2 => Sirohydrochlorin. Precorrin 2 + NAD+ <=> Sirohydrochlorin + NADH + H+ (R03947, EC 1.3.1.76). Catalysed by precorrin-2 dehydrogenase: sirC (BAMF_1634).
8. Sirohydrochlorin => Siroheme. Siroheme + 2 H+ <=> Fe2+ + Sirohydrochlorin (R02864, EC 4.99.1.4). Catalysed by sirohydrochlorin ferrochelatase: sirB (BAMF_1633).

[Reaction sequence 6 (genes listed for only part of it)]
1. GTP => Formamidopyrimidine nucleoside triphosphate. GTP + H2O <=> Formamidopyrimidine nucleoside triphosphate (R00428, EC 3.5.4.16). Catalysed by GTP cyclohydrolase IA: folEA (BAMF_2179).
2. Formamidopyrimidine nucleoside triphosphate => 2,5-Diaminopyrimidine nucleoside triphosphate. Formamidopyrimidine nucleoside triphosphate + H2O <=> 2,5-Diaminopyrimidine nucleoside triphosphate + Formate (R05046, EC 3.5.4.16). Catalysed by GTP cyclohydrolase IA: folEA.
3. 2,5-Diaminopyrimidine nucleoside triphosphate <=> 2,5-Diamino-6-(5'-triphosphoryl-3',4'-trihydroxy-2'-oxopentyl)-amino-4-oxopyrimidine (R05048, EC 3.5.4.16). Catalysed by GTP cyclohydrolase IA: folEA.
4. 2,5-Diamino-6-(5'-triphosphoryl-3',4'-trihydroxy-2'-oxopentyl)-amino-4-oxopyrimidine => 7,8-Dihydroneopterin 3'-triphosphate. 7,8-Dihydroneopterin 3'-triphosphate + H2O <=> 2,5-Diamino-6-(5'-triphosphoryl-3',4'-trihydroxy-2'-oxopentyl)-amino-4-oxopyrimidine (R04639, EC 3.5.4.16). Catalysed by GTP cyclohydrolase IA: folEA.
5. 7,8-Dihydroneopterin 3'-triphosphate => Dihydroneopterin phosphate. Reaction R04638. No gene is listed for this step.
6. Dihydroneopterin phosphate => 7,8-Dihydroneopterin. Reaction R04621. No gene is listed for this step.
  Alternative to steps 5-6: 7,8-Dihydroneopterin 3'-triphosphate => 7,8-Dihydroneopterin. 7,8-Dihydroneopterin 3'-triphosphate + 3 H2O <=> 7,8-Dihydroneopterin + 3 Orthophosphate (R04620, EC 3.1.3.1). Catalysed by alkaline phosphatase: phoA (BAMF_1037); alkaline phosphatase D: phoD (BAMF_0237).
7. 7,8-Dihydroneopterin => 6-(Hydroxymethyl)-7,8-dihydropterin. 7,8-Dihydroneopterin <=> Glycolaldehyde + 6-(Hydroxymethyl)-7,8-dihydropterin (R03504, EC 4.1.2.25). Catalysed by 7,8-dihydroneopterin aldolase/epimerase/oxygenase: folB (BAMF_0078).
8. 6-(Hydroxymethyl)-7,8-dihydropterin => 6-Hydroxymethyl-7,8-dihydropterin diphosphate. ATP + 6-(Hydroxymethyl)-7,8-dihydropterin <=> AMP + 6-Hydroxymethyl-7,8-dihydropterin diphosphate (R03503, EC 2.7.6.3). Catalysed by 2-amino-4-hydroxy-6-hydroxymethyldihydropteridine diphosphokinase: folK (BAMF_0079).
9. From the product of step 7: 6-(Hydroxymethyl)-7,8-dihydropterin => Dihydropteroate. 6-(Hydroxymethyl)-7,8-dihydropterin + 4-Aminobenzoate <=> Dihydropteroate + H2O (R03066, EC 2.5.1.15). Catalysed by dihydropteroate synthase: sul (BAMF_0077).
10. From the product of step 8: 6-Hydroxymethyl-7,8-dihydropterin diphosphate => Dihydropteroate. 6-Hydroxymethyl-7,8-dihydropterin diphosphate + 4-Aminobenzoate <=> Diphosphate + Dihydropteroate (R03067, EC 2.5.1.15). Catalysed by dihydropteroate synthase: sul.
11. Dihydropteroate => Dihydrofolate. ATP + Dihydropteroate + L-Glutamate <=> ADP + Orthophosphate + Dihydrofolate (R02237, EC 6.3.2.12, 6.3.2.17). Catalysed by dihydrofolate synthase / folylpolyglutamate synthase: folC (BAMF_2614).
12. Dihydrofolate <=> Tetrahydrofolate. Tetrahydrofolate + NAD+ <=> Dihydrofolate + NADH + H+ (R00936, EC 1.5.1.3). Catalysed by dihydrofolate reductase: dfrA (BAMF_2082). Alternatively: Tetrahydrofolate + NADP+ <=> Dihydrofolate + NADPH + H+ (R00939, EC 1.5.1.3). Catalysed by dihydrofolate reductase: dfrA.

[Reaction sequence 7]
1. UMP <=> UDP. ATP + UMP <=> ADP + UDP (R00158, EC 2.7.4.22). Catalysed by uridylate kinase: pyrH (BAMF_1723).
2. UDP <=> UTP. ATP + UDP <=> ADP + UTP (R00156, EC 2.7.4.6). Catalysed by nucleoside-diphosphate kinase: ndk (BAMF_2174).
3. UTP => CTP. ATP + UTP + Ammonia <=> ADP + Orthophosphate + CTP (R00571, EC 6.3.4.2). Catalysed by CTP synthase: pyrG (BAMF_3552). Alternatively: ATP + UTP + L-Glutamine + H2O <=> ADP + Orthophosphate + CTP + L-Glutamate (R00573, EC 6.3.4.2). Catalysed by CTP synthase: pyrG.
4. CTP <=> CDP. ATP + CDP <=> ADP + CTP (R00570, EC 2.7.4.6). Catalysed by nucleoside-diphosphate kinase: ndk.

[Reaction sequence 8]
1. L-Aspartate => Iminoaspartate. L-Aspartate + Oxygen <=> Iminoaspartate + Hydrogen peroxide (R00481, EC 1.4.3.16). Catalysed by L-aspartate oxidase: nadB (BAMF_2593).
2. Iminoaspartate => Quinolinate. Quinolinate + 2 H2O + Orthophosphate <=> Iminoaspartate + Glycerone phosphate (R04292, EC 2.5.1.72). Catalysed by quinolinate synthase: nadA (BAMF_2591).
3. Quinolinate => Nicotinate D-ribonucleotide. Nicotinate D-ribonucleotide + Diphosphate + CO2 <=> Quinolinate + 5-Phospho-alpha-D-ribose 1-diphosphate (R03348, EC 2.4.2.19). Catalysed by nicotinate-nucleotide pyrophosphorylase (carboxylating): nadC (BAMF_2592).
4. Nicotinate D-ribonucleotide => Deamino-NAD+. ATP + Nicotinate D-ribonucleotide <=> Diphosphate + Deamino-NAD+ (R03005, EC 2.7.7.18). Catalysed by nicotinate-nucleotide adenylyltransferase: nadD (BAMF_2462).
5. Deamino-NAD+ => NAD+. ATP + Deamino-NAD+ + Ammonia <=> AMP + Diphosphate + NAD+ (R00189, EC 6.3.1.5). Catalysed by NAD+ synthase: nadE (BAMF_0286).

[Reaction sequence 9]
1. L-Valine <=> 3-Methyl-2-oxobutanoic acid. L-Valine + 2-Oxoglutarate <=> 3-Methyl-2-oxobutanoic acid + L-Glutamate (R01214, EC 2.6.1.42). Catalysed by branched-chain amino acid aminotransferase: ybgE (BAMF_0218), ilvK (BAMF_3686).
2. 3-Methyl-2-oxobutanoic acid => 2-Dehydropantoate. 5,10-Methylenetetrahydrofolate + 3-Methyl-2-oxobutanoic acid + H2O <=> Tetrahydrofolate + 2-Dehydropantoate (R01226, EC 2.1.2.11). Catalysed by 3-methyl-2-oxobutanoate hydroxymethyltransferase: panB (BAMF_2143).
3. 2-Dehydropantoate => (R)-Pantoate. (R)-Pantoate + NADP+ <=> 2-Dehydropantoate + NADPH + H+ (R02472, EC 1.1.1.169). Catalysed by 2-dehydropantoate 2-reductase: apbA (BAMF_1271), panE (BAMF_1518), ylbQ (BAMF_1585).
4. New starting compound: L-Aspartate => beta-Alanine. L-Aspartate <=> beta-Alanine + CO2 (R00489, EC 4.1.1.11). Catalysed by aspartate 1-decarboxylase: panD (BAMF_2141).
5. (R)-Pantoate + beta-Alanine => Pantothenate. ATP + (R)-Pantoate + beta-Alanine <=> AMP + Diphosphate + Pantothenate (R02473, EC 6.3.2.1). Catalysed by pantoate--beta-alanine ligase: panC (BAMF_2142).

[Reaction sequence 10]
1. Pantothenate => D-4'-Phosphopantothenate. ATP + Pantothenate <=> ADP + D-4'-Phosphopantothenate (R03018, EC 2.7.1.33). Catalysed by type I pantothenate kinase: coaA (BAMF_2273); type III pantothenate kinase: coaX (BAMF_0070).
2. D-4'-Phosphopantothenate => (R)-4'-Phosphopantothenoyl-L-cysteine. CTP + D-4'-Phosphopantothenate + L-Cysteine <=> CMP + Diphosphate + (R)-4'-Phosphopantothenoyl-L-cysteine (R04231, EC 6.3.2.5). Catalysed by phosphopantothenoylcysteine decarboxylase / phosphopantothenate---cysteine ligase: coaBC (BAMF_1642).
3. (R)-4'-Phosphopantothenoyl-L-cysteine => Pantetheine 4'-phosphate. (R)-4'-Phosphopantothenoyl-L-cysteine <=> Pantetheine 4'-phosphate + CO2 (R03269, EC 4.1.1.36). Catalysed by phosphopantothenoylcysteine decarboxylase / phosphopantothenate---cysteine ligase: coaBC.
4. Pantetheine 4'-phosphate => Dephospho-CoA. ATP + Pantetheine 4'-phosphate <=> Diphosphate + Dephospho-CoA (R03035, EC 2.7.7.3). Catalysed by pantetheine-phosphate adenylyltransferase: coaD (BAMF_1576).
5. Dephospho-CoA => CoA. ATP + Dephospho-CoA <=> ADP + CoA (R00130, EC 2.7.1.24). Catalysed by dephospho-CoA kinase: coaE (BAMF_2709).

[Reaction sequence 11 (genes listed for only part of it)]
1. Pimeloyl-[acyl-carrier protein] => 8-Amino-7-oxononanoate. Pimeloyl-[acyl-carrier protein] + L-Alanine <=> 8-Amino-7-oxononanoate + Acyl-carrier protein + CO2 (R10124, EC 2.3.1.47). Catalysed by 8-amino-7-oxononanoate synthase: bioF (BAMF_1922).
2. New starting compound: Pimeloyl-CoA => 8-Amino-7-oxononanoate. Pimeloyl-CoA + L-Alanine <=> 8-Amino-7-oxononanoate + CoA + CO2 (R03210, EC 2.3.1.47). Catalysed by 8-amino-7-oxononanoate synthase: bioF.
3. 8-Amino-7-oxononanoate => 7,8-Diaminononanoate. Reaction R03231. No gene is listed for this step.
  Alternative to step 3: 8-Amino-7-oxononanoate => 7,8-Diaminononanoate. L-Lysine + 8-Amino-7-oxononanoate <=> L-2-Aminoadipate 6-semialdehyde + 7,8-Diaminononanoate (R10699, EC 2.6.1.105). Catalysed by lysine---8-amino-7-oxononanoate aminotransferase: bioK (BAMF_1923).
4. 7,8-Diaminononanoate => Dethiobiotin. ATP + 7,8-Diaminononanoate + CO2 <=> ADP + Orthophosphate + Dethiobiotin (R03182, EC 6.3.3.3). Catalysed by dethiobiotin synthetase: bioD (BAMF_1921).
5. Dethiobiotin => Biotin. Dethiobiotin + Sulfur donor + 2 S-Adenosyl-L-methionine + 2 e- + 2 H+ <=> Biotin + 2 L-Methionine + 2 5'-Deoxyadenosine (R01078, EC 2.8.1.6). Catalysed by biotin synthase: bioB (BAMF_1920).

[Reaction sequence 12]
1. GTP => (8S)-3',8-Cyclo-7,8-dihydroguanosine 5'-triphosphate. GTP + S-Adenosyl-L-methionine + Reduced acceptor <=> (8S)-3',8-Cyclo-7,8-dihydroguanosine 5'-triphosphate + 5'-Deoxyadenosine + L-Methionine + Acceptor (R09394, EC 4.1.99.22). Catalysed by GTP 3',8-cyclase: moaA (BAMF_3508).

The pathway described above: Biosynthesis of cofactors - Bacillus amyloliquefaciens DSM 7
KEGG pathway bao01240
Class: Pathway map
